Cardiolipin Biosynthesis CL(14:0/18:1(11Z)/18:3(6Z,9Z,12Z)/18:3(6Z,9Z,12Z)) (SMP0083154, PW084172)

Organism: Caenorhabditis elegans
Category: Metabolic

Description:
Cardiolipin (CL) is an important component of the inner mitochondrial membrane where it constitutes about 20% of the total lipid composition. It is essential for the optimal function of numerous enzymes that are involved in mitochondrial energy metabolism (Wikipedia). Cardiolipin biosynthesis occurs mainly in the mitochondria, but there also exists an alternative synthesis route for CDP-diacylglycerol that takes place in the endoplasmic reticulum. This second route may supplement this pathway. All membrane-localized enzymes are coloured dark green in the image. First, dihydroxyacetone phosphate (or glycerone phosphate) from glycolysis is used by the cytosolic enzyme glycerol-3-phosphate dehydrogenase [NAD(+)] to synthesize sn-glycerol 3-phosphate. Second, the mitochondrial outer membrane enzyme glycerol-3-phosphate acyltransferase esterifies an acyl-group to the sn-1 position of sn-glycerol 3-phosphate to form 1-acyl-sn-glycerol 3-phosphate (lysophosphatidic acid or LPA). Third, the enzyme 1-acyl-sn-glycerol-3-phosphate acyltransferase converts LPA into phosphatidic acid (PA or 1,2-diacyl-sn-glycerol 3-phosphate) by esterifying an acyl-group to the sn-2 position of the glycerol backbone. PA is then transferred to the inner mitochondrial membrane to continue cardiolipin synthesis. Fourth, magnesium-dependent phosphatidate cytidylyltransferase catalyzes the conversion of PA into CDP-diacylglycerol. Fifth, CDP-diacylglycerol--glycerol-3-phosphate 3-phosphatidyltransferase synthesizes phosphatidylglycerophosphate (PGP). Sixth, phosphatidylglycerophosphatase and protein-tyrosine phosphatase dephosphorylates PGP to form phosphatidylglycerol (PG). Last, cardiolipin synthase catalyzes the synthesis of cardiolipin by transferring a phosphatidyl group from a second CDP-diacylglycerol to PG.

Reactions and transport:
1. NADH + Dihydroxyacetone phosphate + Hydrogen Ion => NAD + Glycerol 3-phosphate; catalysed by Glycerol-3-phosphate dehydrogenase [NAD(+)], cytoplasmic (gpdh-2)
2. Tetradecanoyl-CoA + Glycerol 3-phosphate => Coenzyme A + LPA(14:0/0:0); catalysed by Probable glycerol-3-phosphate acyltransferase, mitochondrial (acl-6)
3. LPA(14:0/0:0) + cis-Vaccenoyl-CoA => Coenzyme A + PA(14:0/18:1(11Z)); catalysed by Putative 1-acyl-sn-glycerol-3-phosphate acyltransferase acl-1 (acl-1)
4. Transport: PA(14:0/18:1(11Z)) [Mitochondrial Outer Membrane] => PA(14:0/18:1(11Z)) [Mitochondrial Inner Membrane]
5. Cytidine triphosphate + PA(14:0/18:1(11Z)) => CDP-DG(14:0/18:1(11Z)) + Pyrophosphate; catalysed by Phosphatidate cytidylyltransferase (cdgs-1); EC 2.7.7.41
6. CDP-DG(14:0/18:1(11Z)) + Glycerol 3-phosphate => Cytidine monophosphate + PGP(14:0/18:1(11Z)); catalysed by CDP-diacylglycerol--glycerol-3-phosphate 3-phosphatidyltransferase (pgs-1); EC 2.7.8.5
7. Water + PGP(14:0/18:1(11Z)) => Phosphate + PG(14:0/18:1(11Z)); catalysed by Uncharacterized protein (F13D11.3)
8. CDP-DG(18:3(6Z,9Z,12Z)/18:3(6Z,9Z,12Z)) + PG(14:0/18:1(11Z)) => Cytidine monophosphate + CL(14:0/18:1(11Z)/18:3(6Z,9Z,12Z)/18:3(6Z,9Z,12Z)); catalysed by Probable cardiolipin synthase (CMP-forming) (crls-1)

Linked pathways:
Glycolysis via Dihydroxyacetone phosphate

Proteins:
Probable glycerol-3-phosphate dehydrogenase 2 (gpdh-2, P34517); Probable cardiolipin synthase (CMP-forming) (crls-1, O01916); Uncharacterized protein (F13D11.3, Q19388); CDP-diacylglycerol--glycerol-3-phosphate 3-phosphatidyltransferase (pgs-1, Q9BL79); Phosphatidate cytidylyltransferase (cdgs-1, P53439); Putative 1-acyl-sn-glycerol-3-phosphate acyltransferase acl-1 (acl-1, Q93841); Probable glycerol-3-phosphate acyltransferase, mitochondrial (acl-6, Q22949)

Metabolites:
CDP-DG(14:0/18:1(11Z)); CDP-DG(18:3(6Z,9Z,12Z)/18:3(6Z,9Z,12Z)); CL(14:0/18:1(11Z)/18:3(6Z,9Z,12Z)/18:3(6Z,9Z,12Z)); Coenzyme A; Cytidine monophosphate; Cytidine triphosphate; Dihydroxyacetone phosphate; Glycerol 3-phosphate; Hydrogen Ion; LPA(14:0/0:0); NAD; NADH; PA(14:0/18:1(11Z)); PG(14:0/18:1(11Z)); PGP(14:0/18:1(11Z)); Phosphate; Pyrophosphate; Tetradecanoyl-CoA; Water; cis-Vaccenoyl-CoA